AGORA2 Lachnoclostridium nov ERR2230109: Pentose phosphate pathway
Organism: Lachnoclostridium nov ERR2230109
14 reactions and 20 genes.
Reactions are grouped by the subsystem they have in other AGORA2 strains.

reaction | equation | compartment | EC | gene rule | PMID
DRBK: Deoxyribokinase | ATP + 2-deoxy-D-ribose -> 2-deoxy-D-ribose 5-phosphate(2-) + ADP + H+ | cytoplasm | 2.7.1.15 | ERR2230109.contigs.RAST.CDS.2577 or ERR2230109.contigs.RAST.CDS.1592 | -
r0570: 2-Deoxy-D-Ribose 1-Phosphate 1, 5-Phosphomutase Ec:5.4.2.7 | 2-Deoxy-D-ribose 1-phosphate <-> 2-deoxy-D-ribose 5-phosphate(2-) | cytoplasm | 5.4.2.7 | ERR2230109.contigs.RAST.CDS.1479 | -
EDA_R: 2-dehydro-3-deoxy-D-gluconate-6-phosphate | 2-Dehydro-3-deoxy-D-gluconate 6-phosphate <-> Glyceraldehyde 3-phosphate + Pyruvate | cytoplasm | 4.1.2.14 | ERR2230109.contigs.RAST.CDS.207 and ERR2230109.contigs.RAST.CDS.207 | -
TALA: Transaldolase | Glyceraldehyde 3-phosphate + Sedoheptulose 7-phosphate <-> D-Erythrose 4-phosphate + D-Fructose 6-phosphate | cytoplasm | 2.2.1.2 | ERR2230109.contigs.RAST.CDS.2150 | -
FBA3: Sedoheptulose 1,7-bisphosphate D-glyceraldehyde-3-phosphate-lyase | Sedoheptulose 1,7-bisphosphate <-> Dihydroxyacetone phosphate + D-Erythrose 4-phosphate | cytoplasm | 4.1.2.13 | ERR2230109.contigs.RAST.CDS.1364 or ERR2230109.contigs.RAST.CDS.34 or ERR2230109.contigs.RAST.CDS.36 or ERR2230109.contigs.RAST.CDS.116 or ERR2230109.contigs.RAST.CDS.169 | -
TKT2: Transketolase | D-Erythrose 4-phosphate + D-xylulose 5-phosphate(2-) <-> D-Fructose 6-phosphate + Glyceraldehyde 3-phosphate | cytoplasm | 2.2.1.1 | ERR2230109.contigs.RAST.CDS.2481 or ERR2230109.contigs.RAST.CDS.2482 | -
TKT1: Transketolase | alpha-D-Ribose 5-phosphate + D-xylulose 5-phosphate(2-) <-> Glyceraldehyde 3-phosphate + Sedoheptulose 7-phosphate | cytoplasm | 2.2.1.1 | ERR2230109.contigs.RAST.CDS.2481 or ERR2230109.contigs.RAST.CDS.2482 | -
PFK_3: ATPSedoheptulose 7-phosphate 1-phosphotransferase | ATP + Sedoheptulose 7-phosphate -> ADP + H+ + Sedoheptulose 1,7-bisphosphate | cytoplasm | 2.7.1.11 | ERR2230109.contigs.RAST.CDS.1387 | -
PPM: Phosphopentomutase | alpha-D-Ribose 1-phosphate <-> alpha-D-Ribose 5-phosphate | cytoplasm | 5.4.2.-, 5.4.2.2, 5.4.2.7 | ERR2230109.contigs.RAST.CDS.1479 | -
PRPPS: Phosphoribosylpyrophosphate Synthetase | ATP + alpha-D-Ribose 5-phosphate <-> AMP + H+ + 5-Phospho-alpha-D-ribose 1-diphosphate | cytoplasm | 2.7.6.1 | ERR2230109.contigs.RAST.CDS.1596 or ERR2230109.contigs.RAST.CDS.2694 | -
RPI: Ribose-5-Phosphate Isomerase | alpha-D-Ribose 5-phosphate <-> D-ribulose 5-phosphate(2-) | cytoplasm | 5.3.1.6 | ERR2230109.contigs.RAST.CDS.1355 or ERR2230109.contigs.RAST.CDS.2713 | -
RPE: Ribulose 5-Phosphate 3-Epimerase | D-ribulose 5-phosphate(2-) <-> D-xylulose 5-phosphate(2-) | cytoplasm | 5.1.3.1 | ERR2230109.contigs.RAST.CDS.1124 or ERR2230109.contigs.RAST.CDS.2562 | -
RBK: Ribokinase | ATP + D-ribose -> ADP + H+ + alpha-D-Ribose 5-phosphate | cytoplasm | 2.7.1.15 | ERR2230109.contigs.RAST.CDS.2577 or ERR2230109.contigs.RAST.CDS.1592 | -
XYLK: Xylulokinase | ATP + D-xylulose -> ADP + H+ + D-xylulose 5-phosphate(2-) | cytoplasm | 2.7.1.17 | ERR2230109.contigs.RAST.CDS.2563 | -

Genes: ERR2230109.contigs.RAST.CDS.2577, ERR2230109.contigs.RAST.CDS.1592, ERR2230109.contigs.RAST.CDS.207, ERR2230109.contigs.RAST.CDS.1364, ERR2230109.contigs.RAST.CDS.34, ERR2230109.contigs.RAST.CDS.36, ERR2230109.contigs.RAST.CDS.116, ERR2230109.contigs.RAST.CDS.169, ERR2230109.contigs.RAST.CDS.1387, ERR2230109.contigs.RAST.CDS.1479, ERR2230109.contigs.RAST.CDS.1596, ERR2230109.contigs.RAST.CDS.2694, ERR2230109.contigs.RAST.CDS.1124, ERR2230109.contigs.RAST.CDS.2562, ERR2230109.contigs.RAST.CDS.1355, ERR2230109.contigs.RAST.CDS.2713, ERR2230109.contigs.RAST.CDS.2150, ERR2230109.contigs.RAST.CDS.2481, ERR2230109.contigs.RAST.CDS.2482, ERR2230109.contigs.RAST.CDS.2563